# Degradation of aromatic compounds - Shewanella seohaensis
KEGG pathway sseh01220
Organism: Shewanella seohaensis (Prokaryotes > Bacteria > other Gammaproteobacteria > Shewanella)
Genes are placed on KEGG's reference pathway by orthology. The organism may not use every step.
Class: Pathway map

[Reactions]
2-Carboxy-2,5-dihydro-5-oxofuran-2-acetate => 2-Oxo-2,3-dihydrofuran-5-acetate. 2-Carboxy-2,5-dihydro-5-oxofuran-2-acetate <=> 2-Oxo-2,3-dihydrofuran-5-acetate + CO2 (R03470, EC 4.1.1.44). Catalysed by 4-carboxymuconolactone decarboxylase: N7V09_05425.
epsilon-Caprolactone => 6-Hydroxyhexanoic acid. epsilon-Caprolactone + H2O <=> 6-Hydroxyhexanoic acid (R03751, EC 3.1.1.83). Catalysed by epsilon-lactone hydrolase: N7V09_20435.
(4R,7R)-4-Isopropenyl-7-methyl-2-oxo-oxepanone => (3R)-6-Hydroxy-3-isopropenyl-heptanoate. (4R,7R)-4-Isopropenyl-7-methyl-2-oxo-oxepanone + H2O <=> (3R)-6-Hydroxy-3-isopropenyl-heptanoate (R06390, EC 3.1.1.83). Catalysed by epsilon-lactone hydrolase: N7V09_20435.
1-Hydroxymethylnaphthalene => 1-Naphthaldehyde. 1-Hydroxymethylnaphthalene + NAD+ <=> 1-Naphthaldehyde + NADH + H+ (R06917, EC 1.1.1.1). Catalysed by S-(hydroxymethyl)glutathione dehydrogenase / alcohol dehydrogenase: N7V09_14180; alcohol dehydrogenase: yiaY (N7V09_08565).
(2-Naphthyl)methanol => 2-Naphthaldehyde. (2-Naphthyl)methanol + NAD+ <=> 2-Naphthaldehyde + NADH + H+ (R06927, EC 1.1.1.1). Catalysed by S-(hydroxymethyl)glutathione dehydrogenase / alcohol dehydrogenase: N7V09_14180; alcohol dehydrogenase: yiaY.
